Pyrimidine catabolism in Haemophilus influenzae RdAW
Subsystem of AGORA2 Haemophilus influenzae RdAW, a genome-scale metabolic model of Haemophilus influenzae RdAW, version 2.01. It holds 12 reactions and 7 genes.
Reactions are grouped by the subsystem they have in other AGORA2 strains.

- cytosine + Water + proton -> Ammonium + uracil in the cytoplasm. Cytosine Deaminase (EC 3.5.4.1), encoded by HICG_RS08025.
- hydrogenphosphate + Uridine <-> alpha-D-Ribose 1-phosphate + uracil in the cytoplasm. Pyrimidine-Nucleoside Phosphorylase (Uracil) (EC 2.4.2.2, 2.4.2.3), encoded by HICG_RS03600.
- dUTP + Water -> dUMP + proton + Diphosphate in the cytoplasm. DUTP Diphosphatase (EC 3.6.1.-, 3.6.1.23, 3.6.1.9), encoded by HICG_RS07475.
- dUMP + Water -> Deoxyuridine + hydrogenphosphate in the cytoplasm. 5-Nucleotidase (dUMP) (EC 3.1.3.5, 3.1.3.89), encoded by HICG_RS03210 or HICG_RS00435.
- 5-Methylcytosine + Water + proton -> Ammonium + Thymine in the cytoplasm. 5-Methylcytosine aminohydrolase (EC 3.5.4.1), encoded by HICG_RS08025.
- dCMP + Water -> Deoxycytidine + hydrogenphosphate in the cytoplasm. 5-Nucleotidase (dCMP) (EC 3.1.3.5, 3.1.3.89), encoded by HICG_RS03210.
- Deoxycytidine + Water + proton -> Deoxyuridine + Ammonium in the cytoplasm. Deoxycytidine Deaminase (EC 3.5.4.5), encoded by HICG_RS03695.
- CMP + Water -> Cytidine + hydrogenphosphate in the cytoplasm. 5-Nucleotidase (CMP) (EC 3.1.3.5, 3.1.3.91), encoded by HICG_RS03210.
- Cytidine + Water + proton -> Ammonium + Uridine in the cytoplasm. Cytidine Deaminase (EC 3.5.4.5), encoded by HICG_RS03695.
- dTMP + Water -> hydrogenphosphate + Thymidine in the cytoplasm. 5-Nucleotidase (dTMP) (EC 3.1.3.35, 3.1.3.5, 3.1.3.89), encoded by HICG_RS03210.
- Water + P1,P4-Bis(5-uridyl) tetraphosphate; UppppU <-> 2 proton + UMP + UTP in the cytoplasm. P1,P4-Bis(5-nucleosyl)-tetraphosphate nucleotidohydrolase (EC 3.6.1.17), encoded by HICG_RS07440.
- Water + UMP -> hydrogenphosphate + Uridine in the cytoplasm. 5-Nucleotidase (UMP) (EC 3.1.3.5), encoded by HICG_RS03210.

Genes: HICG_RS08025, HICG_RS03695, HICG_RS07475, HICG_RS03210, HICG_RS00435, HICG_RS03600, HICG_RS07440